One subsystem of Path2Models BMID000000140837, a genome-scale metabolic model of Brucella abortus (strain S19): 36 reactions and 33 genes.
The model assigns no subsystems; reactions are grouped by the KEGG pathway of their KEGG reaction, so a group may be only a fragment of its pathway. Arrows are two-way because the pipeline did not curate directions.

1. ATP:L-aspartate 4-phosphotransferase, EC 2.7.2.4
   ATP + L-aspartate(1-) ⇌ 4-phosphonato-L-aspartic acid(2-) + ADP  (intracellular)
   Genes: BAbS19_I17540 or MetaCyc_GHI6_1760_MONOMER

2. L-Aspartate-4-semialdehyde:NADP+ oxidoreductase (phosphorylating), EC 1.2.1.11
   H(+) + 4-phosphonato-L-aspartic acid(2-) + NADPH ⇌ L-aspartate 4-semialdehyde + NADP(+) + phosphate  (intracellular)
   Genes: BAbS19_II03300 or MetaCyc_GHI6_2379_MONOMER

3. L-Homoserine:NAD+ oxidoreductase, EC 1.1.1.3
   H(+) + NADH(2-) + L-aspartate 4-semialdehyde ⇌ L-homoserine zwitterion + NAD(+)  (intracellular)
   Genes: BAbS19_I12070

4. L-homoserine:NADP+ oxidoreductase, EC 1.1.1.3
   H(+) + L-aspartate 4-semialdehyde + NADPH ⇌ L-homoserine zwitterion + NADP(+)  (intracellular)
   Genes: BAbS19_I12070 or MetaCyc_GHI6_1201_MONOMER

5. Succinyl-CoA:L-homoserine O-succinyltransferase, EC 2.3.1.46
   CoA + O-succinyl-L-homoserinate(1-) ⇌ L-homoserine zwitterion + succinyl-CoA(5-)  (intracellular)
   Genes: BAbS19_II06980

6. Acetyl-CoA:L-homoserine O-acetyltransferase, EC 2.3.1.31
   CoA + O-acetyl-L-homoserine zwitterion ⇌ acetyl-CoA(4-) + L-homoserine zwitterion  (intracellular)

7. acetyl-CoA:L-serine O-acetyltransferase, EC 2.3.1.30
   CoA + O-acetyl-L-serine zwitterion ⇌ acetyl-CoA(4-) + L-serine  (intracellular)
   Genes: BAbS19_I11940 or MetaCyc_GHI6_1189_MONOMER

8. L-Serine hydro-lyase, EC 4.3.1.17
   2-aminoacrylic acid + H2O ⇌ L-serine  (intracellular)
   Genes: BAbS19_I11140

9. L-serine hydro-lyase (adding homocysteine; L-cystathionine-forming), EC 4.2.1.22
   H2O + L-cystathionine dizwitterion ⇌ homocysteine zwitterion + L-serine  (intracellular)
   Genes: MetaCyc_GHI6_990_MONOMER or MetaCyc_GHI6_1854_MONOMER

10. O4-succinyl-L-homoserine:hydrogen sulfide S-(3-amino-3-carboxypropyl)transferase, EC 2.5.1.-, 2.5.1.48, 4.2.99.9
   O-succinyl-L-homoserinate(1-) + hydrogen sulfide ⇌ homocysteine zwitterion + succinate(2-)  (intracellular)
   Genes: BAbS19_I03050 or MetaCyc_GHI6_300_MONOMER

11. 5-Methyltetrahydrofolate:L-homocysteine S-methyltransferase, EC 2.1.1.13, 2.1.1.14
   L-methionine zwitterion + (6S)-5,6,7,8-tetrahydrofolate ⇌ homocysteine zwitterion + 5-methyltetrahydrofolate(2-)  (intracellular)
   Genes: BAbS19_I01790 or MetaCyc_GHI6_177_MONOMER

12. L-cystathionine L-homocysteine-lyase (deaminating; pyruvate-forming), EC 4.4.1.8
   H2O + L-cystathionine dizwitterion ⇌ homocysteine zwitterion + NH4(+) + pyruvate  (intracellular)
   Genes: BAbS19_I07110 or MetaCyc_GHI6_702_MONOMER

13. S-Adenosyl-L-homocysteine hydrolase, EC 3.3.1.1
   S-adenosyl-L-homocysteine + H2O ⇌ homocysteine zwitterion + adenosine  (intracellular)
   Genes: BAbS19_I19640 or MetaCyc_GHI6_1973_MONOMER

14. O-acetyl-L-homoserine:hydrogen sulfide S-(3-amino-3-carboxypropyl)transferase, EC 2.5.1.49, 4.2.99.10, 4.2.99.8
   O-acetyl-L-homoserine zwitterion + hydrogen sulfide ⇌ homocysteine zwitterion + acetate  (intracellular)
   Genes: BAbS19_I07610 or MetaCyc_GHI6_752_MONOMER

15. O3-acetyl-L-serine:hydrogen-sulfide 2-amino-2-carboxyethyltransferase, EC 2.5.1.47, 2.5.1.49, 2.5.1.65, 4.2.99.8
   acetate + L-cysteine zwitterion ⇌ O-acetyl-L-serine zwitterion + hydrogen sulfide  (intracellular)
   Genes: BAbS19_I09950 or BAbS19_I18470 or MetaCyc_GHI6_990_MONOMER or MetaCyc_GHI6_1854_MONOMER

16. O3-Acetyl-L-serine acetate-lyase (adding hydrogen sulfide), EC 2.5.1.47, 2.5.1.48
   H(+) + S-sulfo-L-cysteine + acetate ⇌ trioxidosulfanidosulfate(1-) + O-acetyl-L-serine zwitterion  (intracellular)
   Genes: MetaCyc_GHI6_990_MONOMER or MetaCyc_GHI6_1854_MONOMER

17. 3-Mercaptopyruvate:cyanide sulfurtransferase, EC 2.8.1.2
   pyruvate + trioxidosulfanidosulfate(1-) ⇌ 3-mercaptopyruvate + HSO(3)(-)  (intracellular)
   Genes: BAbS19_I09970

18. L-cysteine:2-oxoglutarate aminotransferase, EC 2.6.1.1
   2-oxoglutarate + L-cysteine zwitterion ⇌ 3-mercaptopyruvate + glutamate(1-)  (intracellular)
   Genes: BAbS19_I14120

19. L-Cysteine:2-oxoglutarate aminotransferase, EC 2.6.1.1, 2.6.1.3
   2-oxoglutarate + L-cysteine zwitterion ⇌ 3-mercaptopyruvate + L-glutamate  (intracellular)
   Genes: BAbS19_I14120

20. L-cysteate:2-oxoglutarate aminotransferase, EC 2.6.1.1
   2-oxoglutarate + L-cysteate(1-) ⇌ 3-sulfonatopyruvate(2-) + L-glutamate  (intracellular)
   Genes: BAbS19_I14120 or MetaCyc_GHI6_1406_MONOMER

21. 3-sulfino-L-alanine:2-oxoglutarate aminotransferase, EC 2.6.1.-, 2.6.1.1
   2-oxoglutarate + 3-sulfino-L-alanine ⇌ 3-sulfinyl-pyruvate + L-glutamate  (intracellular)
   Genes: BAbS19_I14120

22. O-acetyl-L-homoserine acetate-lyase (L-homocysteine forming), EC 2.5.1.49
   H(+) + thioredoxin + trioxidosulfanidosulfate(1-) + O-acetyl-L-homoserine zwitterion ⇌ homocysteine zwitterion + thioredoxin disulfide + acetate + HSO(3)(-)  (intracellular)
   Genes: BAbS19_I07610

23. S-Adenosyl-L-methionine:L-homocysteine S-methyltransferase, EC 2.1.1.-, 2.1.1.10
   H(+) + S-adenosyl-L-homocysteine + L-methionine zwitterion ⇌ homocysteine zwitterion + S-adenosyl-L-methionine  (intracellular)
   Genes: BAbS19_I01790

24. ATP:L-methionine S-adenosyltransferase, EC 2.5.1.6
   H2O + ATP + L-methionine zwitterion ⇌ diphosphate(3-) + S-adenosyl-L-methionine + phosphate  (intracellular)
   Genes: BAbS19_I20210 or MetaCyc_GHI6_2030_MONOMER

25. Trimethylaminoacetate:L-homosysteine S-methyltransferase, EC 2.1.1.5
   homocysteine zwitterion + betaine ⇌ N,N-dimethylglycine zwitterion + L-methionine zwitterion  (intracellular)
   Genes: BAbS19_I01790

26. L-methionine methanethiol-lyase (deaminating;2-oxobutanoate-forming), EC 4.4.1.11
   H2O + L-methionine zwitterion ⇌ NH4(+) + 2-oxobutanoate + methanethiol  (intracellular)
   Genes: BAbS19_I18440 or MetaCyc_GHI6_1851_MONOMER

27. L-cystathionine cysteine-lyase (deaminating; 2-oxobutanoate-forming), EC 4.4.1.1
   H2O + L-cystathionine dizwitterion ⇌ NH4(+) + 2-oxobutanoate + L-cysteine zwitterion  (intracellular)
   Genes: MetaCyc_GHI6_990_MONOMER

28. L-Cysteine hydrogen-sulfide-lyase (deaminating; pyruvate-forming), EC 4.1.99.1, 4.4.1.1, 4.4.1.8
   H2O + L-cysteine zwitterion ⇌ H(+) + NH4(+) + pyruvate + hydrogen sulfide  (intracellular)
   Genes: BAbS19_I07110

29. L-Cystine L-Cysteine-lyase (deaminating), EC 4.4.1.1, 4.4.1.8
   H2O + L-cystine zwitterion ⇌ NH4(+) + pyruvate + 3-disulfanyl-L-alanine zwitterion  (intracellular)
   Genes: BAbS19_I07110

30. O-Succinyl-L-homoserine succinate-lyase (adding cysteine), EC 2.5.1.48, 4.2.99.9
   H(+) + succinate(2-) + L-cystathionine dizwitterion ⇌ L-cysteine zwitterion + O-succinyl-L-homoserinate(1-)  (intracellular)
   Genes: MetaCyc_GHI6_702_MONOMER

31. 5-Methyltetrahydropteroyltri-L-glutamate:L-homocysteine S-methyltransferase, EC 2.1.1.14
   homocysteine zwitterion + 5-methyltetrahydropteroyltri-L-glutamate(4-) ⇌ tetrahydropteroyltri-L-glutamate(4-) + L-methionine zwitterion  (intracellular)
   Genes: BAbS19_I01790

32. S-(5-deoxy-D-ribos-5-yl)-L-homocysteine homocysteine-lyase [(4S)-4,5-dihydroxypentan-2,3-dione-forming], EC 4.4.1.21
   homocysteine zwitterion + (S)-4,5-dihydroxypentane-2,3-dione ⇌ S-(5-deoxy-D-ribos-5-yl)-L-homocysteine zwitterion  (intracellular)

33. S-Adenosyl-L-homocysteine homocysteinylribohydrolase, EC 3.2.2.9
   adenine + S-(5-deoxy-D-ribos-5-yl)-L-homocysteine zwitterion ⇌ S-adenosyl-L-homocysteine + H2O  (intracellular)
   Genes: BAbS19_II07800 or MetaCyc_GHI6_2826_MONOMER

34. Methylthioadenosine methylthioribohydrolase, EC 3.2.2.16, 3.2.2.9
   adenine + 5-S-methyl-5-thio-alpha-D-ribofuranose ⇌ 5'-S-methyl-5'-thioadenosine + H2O  (intracellular)
   Genes: BAbS19_II07800 or MetaCyc_GHI6_2826_MONOMER

35. S-methyl-5'-thioadenosine:phosphate S-methyl-5-thio-alpha-D-ribosyl-transferase, EC 2.4.2.28
   adenine + S-methyl-5-thio-alpha-D-ribose 1-phosphate(2-) ⇌ 5'-S-methyl-5'-thioadenosine + phosphate  (intracellular)
   Genes: MetaCyc_GHI6_2826_MONOMER

36. 5-Methylthio-5-deoxy-D-ribose-1-phosphate ketol-isomerase, EC 5.3.1.23
   S-methyl-5-thio-alpha-D-ribose 1-phosphate(2-) ⇌ S-methyl-5-thio-D-ribulose 1-phosphate(2-)  (intracellular)

Genes: BAbS19_I17540, MetaCyc_GHI6_1760_MONOMER, BAbS19_II03300, MetaCyc_GHI6_2379_MONOMER, BAbS19_I12070, MetaCyc_GHI6_1201_MONOMER, BAbS19_I03050, MetaCyc_GHI6_300_MONOMER, BAbS19_II07800, MetaCyc_GHI6_2826_MONOMER, BAbS19_I01790, MetaCyc_GHI6_177_MONOMER, BAbS19_I07110, MetaCyc_GHI6_702_MONOMER, BAbS19_I20210, MetaCyc_GHI6_2030_MONOMER, BAbS19_I19640, MetaCyc_GHI6_1973_MONOMER, BAbS19_I18440, MetaCyc_GHI6_1851_MONOMER, BAbS19_I09950, BAbS19_I18470, MetaCyc_GHI6_990_MONOMER, MetaCyc_GHI6_1854_MONOMER, BAbS19_I11940, MetaCyc_GHI6_1189_MONOMER, BAbS19_I11140, BAbS19_I14120, MetaCyc_GHI6_1406_MONOMER, BAbS19_I09970, BAbS19_II06980, BAbS19_I07610, MetaCyc_GHI6_752_MONOMER

Subsystem: Cysteine and methionine metabolism